Bacterial chemotaxis - Sphingomonas sp. LK11
KEGG pathway splk02030
Organism: Sphingomonas sp. LK11 (Prokaryotes > Bacteria > Alphaproteobacteria > Sphingomonas)
Derived from the reference map by orthology, which does not show that the pathway is active here.
Class: Cellular Processes > Cell motility

## Interactions and regulation (reference wiring, genes placed by orthology)
- AV944_00855 [cheA]/AV944_04195 [cheA]/AV944_13680 [cheA] activates AV944_00875 [cheY]/AV944_04190 [cheY]/AV944_13670 [cheY] and AV944_00865 [cheB] group (AV944_00865 [cheB], AV944_00885 [cheB], AV944_04240 [cheB], AV944_13665 [cheB], AV944_08100 [cheBR]) by phosphorylation.
- AV944_00865 [cheB] group activates and inhibits AV944_00845 [mcp] group (AV944_00845 [mcp], AV944_10125 [mcp], AV944_05715 [mcp], AV944_06385 [mcp], AV944_15675 [mcp], AV944_06800 [mcp], AV944_07145 [mcp], AV944_07285 [mcp], AV944_07630 [mcp], AV944_17085 [mcp], AV944_04205 [mcp], AV944_04220 [mcp], AV944_04225 [mcp], AV944_00190 [mcp]) by demethylation.
- AV944_00845 [mcp] group activates the complex of AV944_00880 [cheW] group (AV944_00880 [cheW], AV944_04200 [cheW], AV944_04215 [cheW], AV944_04230 [cheW], AV944_13675 [cheW]) + AV944_00855 [cheA]/AV944_04195 [cheA]/AV944_13680 [cheA].
- AV944_00875 [cheY]/AV944_04190 [cheY]/AV944_13670 [cheY] acts indirectly on the complex of AV944_03495 [fliN] + AV944_03500 [fliM] + AV944_03530 [fliG].
- The complex of AV944_03495 [fliN] + AV944_03500 [fliM] + AV944_03530 [fliG] acts indirectly on the complex of AV944_03600 [motA]/AV944_03660 [motA] + AV944_03665 [motB].
- AV944_00870 [cheD] activates AV944_00845 [mcp] group.
- AV944_00860 [cheR] group (AV944_00860 [cheR], AV944_04235 [cheR], AV944_13660 [cheR], AV944_08100 [cheBR]) activates and inhibits AV944_00845 [mcp] group by methylation.
- AV944_00850 [cheX] inhibits AV944_00875 [cheY]/AV944_04190 [cheY]/AV944_13670 [cheY] by dephosphorylation.
- AV944_03495 [fliN] inhibits AV944_00875 [cheY]/AV944_04190 [cheY]/AV944_13670 [cheY] by dephosphorylation.

## Genes
- AV944_00845: chemotaxis protein [K03406]
- AV944_10125: histidine kinase [K03406]
- AV944_05715: signal protein [K03406]
- AV944_06385: hypothetical protein [K03406]
- AV944_15675: chemotaxis protein [K03406]
- AV944_06800: hypothetical protein [K03406]
- AV944_07145: chemotaxis protein [K03406]
- AV944_07285: hypothetical protein [K03406]
- AV944_07630: chemotaxis protein [K03406]
- AV944_17085: hypothetical protein [K03406]
- AV944_04205: chemotaxis protein [K03406]
- AV944_04220: chemotaxis protein [K03406]
- AV944_04225: chemotaxis protein [K03406]
- AV944_00190: chemotaxis protein [K03406]
- AV944_00855: chemotaxis protein CheA [K03407; EC 2.7.13.3]
- AV944_04195: chemotaxis protein CheA [K03407; EC 2.7.13.3]
- AV944_13680: chemotaxis protein CheA [K03407; EC 2.7.13.3]
- AV944_00880: chemotaxis protein CheW [K03408]
- AV944_04200: chemotaxis protein CheW [K03408]
- AV944_04215: chemotaxis protein CheW [K03408]
- AV944_04230: chemotaxis protein CheW [K03408]
- AV944_13675: chemotaxis protein CheW [K03408]
- AV944_00875: Fis family transcriptional regulator [K03413]
- AV944_04190: two-component system response regulator [K03413]
- AV944_13670: two-component system response regulator [K03413]
- AV944_00850: hypothetical protein [K03409]
- AV944_00865: chemotaxis response regulator protein-glutamate methylesterase [K03412; EC 3.1.1.61, 3.5.1.44]
- AV944_00885: chemotaxis response regulator protein-glutamate methylesterase [K03412; EC 3.1.1.61, 3.5.1.44]
- AV944_04240: chemotaxis response regulator protein-glutamate methylesterase [K03412; EC 3.1.1.61, 3.5.1.44]
- AV944_13665: chemotaxis response regulator protein-glutamate methylesterase [K03412; EC 3.1.1.61, 3.5.1.44]
- AV944_08100: chemotaxis protein [K13924; EC 2.1.1.80, 3.1.1.61]
- AV944_00870: chemotaxis protein CheD [K03411; EC 3.5.1.44]
- AV944_00860: chemotaxis protein CheR [K00575; EC 2.1.1.80]
- AV944_04235: chemotaxis protein CheR [K00575; EC 2.1.1.80]
- AV944_13660: chemotaxis protein CheR [K00575; EC 2.1.1.80]
- AV944_03530: flagellar motor switch protein FliG [K02410]
- AV944_03500: flagellar motor switch protein FliM [K02416]
- AV944_03495: flagellar motor switch protein FliN [K02417]
- AV944_03600: biopolymer transporter ExbB [K02556]
- AV944_03660: flagellar motor stator protein MotA [K02556]
- AV944_03665: flagellar motor protein [K02557]
